AGORA2 Escherichia coli 10 0869: Histidine metabolism
Organism: Escherichia coli 10 0869
17 reactions and 21 genes.

reaction | equation | compartment | EC | gene rule | PMID
ATP phosphoribosyltransferase | ATP + 5-Phospho-alpha-D-ribose 1-diphosphate => Diphosphate + 1-(5-Phosphoribosyl)-ATP | cytosol | 2.4.2.17 | 1005467.3.2602_1.peg | -
phosphoribosyl-ATP pyrophosphatase | H2O + 1-(5-Phosphoribosyl)-ATP => H+ + Diphosphate + 1-(5-Phosphoribosyl)-AMP | cytosol | 3.6.1.31 | 1005467.3.2609_5_4.peg | -
phosphoribosyl-AMP cyclohydrolase | H2O + 1-(5-Phosphoribosyl)-AMP => 1-(5-Phosphoribosyl)-5-[(5-phosphoribosylamino)methylideneamino]imidazole-4-carboxamide | cytosol | 3.5.4.19 | 1005467.3.2609_5_4.peg | -
1-(5-phosphoribosyl)-5-[(5-phosphoribosylamino)methylideneamino)imidazole-4-carboxamide isomerase | 1-(5-Phosphoribosyl)-5-[(5-phosphoribosylamino)methylideneamino]imidazole-4-carboxamide <=> 5-[(5-phospho-1-deoxyribulos-1-ylamino)methylideneamino]-1-(5-phosphoribosyl)imidazole-4-carboxamide | cytosol | 5.3.1.16 | 1005467.3.2607_6.peg | -
Imidazole-glycerol-3-phosphate synthase | L-glutamine + 5-[(5-phospho-1-deoxyribulos-1-ylamino)methylideneamino]-1-(5-phosphoribosyl)imidazole-4-carboxamide => 5-Amino-1-(5-Phospho-D-ribosyl)imidazole-4-carboxamide + D-erythro-1-(Imidazol-4-yl)glycerol 3-phosphate + L-glutamate + H+ | cytosol | 2.4.2.- | 1005467.3.2606_7.peg | -
imidazoleglycerol-phosphate dehydratase | D-erythro-1-(Imidazol-4-yl)glycerol 3-phosphate => H2O + 3-(Imidazol-4-yl)-2-oxopropyl phosphate | cytosol | 4.2.1.19 | 1005467.3.2605_11_8.peg | -
Histidinol-phosphate aminotransferase (EC 2.6.1.9) | 2-Oxoglutarate + L-Histidinol phosphate <=> L-glutamate + 3-(Imidazol-4-yl)-2-oxopropyl phosphate | cytosol | 2.6.1.9 | 1005467.3.2604_9.peg | -
formimidoylglutamase | N-Formimidoyl-L-glutamate + H2O + H+ => Formamide + L-glutamate | cytosol | 3.5.3.8 | BC20_RS02450 | -
histidinol-phosphatase | H2O + L-Histidinol phosphate => L-Histidinol + phosphate | cytosol | 3.1.3.15 | 1005467.3.2605_11_8.peg | -
histidinol dehydrogenase | H2O + L-Histidinol + 2 NAD+ => 3 H+ + L-histidine + 2 NADH | cytosol | 1.1.1.23 | 1005467.3.2603_15.peg | -
Histidase | L-histidine => Ammonium + Urocanate | cytosol | 4.3.1.3 | BC20_RS28830 or WP_001301840.1 | -
Histidine Decarboxylase | H+ + L-histidine => CO2 + Histamine | cytosol | 4.1.1.22, 4.1.1.28 | BC20_RS02680 or WP_001005559.1 | -
L-histidinol:NAD+ oxidoreductase | L-Histidinol + NAD+ <=> H+ + L-Histidinal + NADH | cytosol | - | (BC20_RS12320 or WP_001302028.1) or (WP_001302028.1 or BC20_RS12320) | -
L-histidinal:NAD+ oxidoreductase | H2O + L-Histidinal + NAD+ => 2 H+ + L-histidine + NADH | cytosol | - | (WP_001302028.1 or BC20_RS12320) or (WP_001302028.1 or BC20_RS12320) | -
Imidazole Acetaldeyde Dehydrogenase | H2O + imidazole-4-acetaldehyde + NAD+ => 2 H+ + imidazol-4-ylacetate + NADH | cytosol | 1.2.1.3 | WP_001301920.1 or WP_001075665.1 or WP_000153502.1 or WP_000115947.1 or WP_000048659.1 | -
iad[c] amidohydrolase | H2O + Indole-3-acetamide => indole-3-acetate + Ammonium | cytosol | 3.5.1.4 | BC20_RS23300 | -
N-Formyl-L-aspartate amidohydrolase | H2O + N-Formyl-L-aspartate <=> L-aspartate + Formate | cytosol | - | BC20_RS14045 | -